oleate beta-oxidation (isomerase-dependent, yeast) in an organism or community that the file does not name
Subsystem of Mada85 (Talon-Jost/SynCom), a genome-scale metabolic model of an organism or community that the file does not name. It holds 10 reactions and 4 genes.

reaction | equation | compartment | EC | gene rule | PMID
3-cis-Dodecenoyl-CoA delta3-cis-delta2-trans-isomerase | (3Z)-Dodecenoyl-CoA <=> H+ + (2E)-Dodecenoyl-CoA | cytosol | 5.3.3.8 | gnl_DSMZ_unitig_0_quiver_consensus_3280824_3278668 or gnl_DSMZ_unitig_0_quiver_consensus_41899_44052 | -
cis,cis-3,6-Dodecadienoyl-CoA delta3-cis-delta2-trans-isomerase | cis,cis-3,6-Dodecadienoyl-CoA <=> trans,cis-Lauro-2,6-dienoyl-CoA | cytosol | 5.3.3.8 | gnl_DSMZ_unitig_0_quiver_consensus_3280824_3278668 or gnl_DSMZ_unitig_0_quiver_consensus_41899_44052 | -
hexadecenoyl-coa cis-trans isomerization | Hexadecenoyl-CoA => H+ + (2E)-Hexadecenoyl-CoA | cytosol | 5.3.3.8 | gnl_DSMZ_unitig_0_quiver_consensus_3280824_3278668 or gnl_DSMZ_unitig_0_quiver_consensus_41899_44052 | -
Octadecenoyl-coa cis-trans isomerization | Octadecenoyl-CoA => (2E)-Octadecenoyl-CoA | cytosol | 5.3.3.8 | gnl_DSMZ_unitig_0_quiver_consensus_3280824_3278668 or gnl_DSMZ_unitig_0_quiver_consensus_41899_44052 | -
tetradecenoyl-coa cis-trans isomerization | Tetradecenoyl-CoA => H+ + (2E)-Tetradecenoyl-CoA | cytosol | 5.3.3.8 | gnl_DSMZ_unitig_0_quiver_consensus_3280824_3278668 or gnl_DSMZ_unitig_0_quiver_consensus_41899_44052 | -
acyl-CoA oxidase (octadecanoyl-CoA), peroxisomal | H+ + O2 + strcoa => H2O2 + (2E)-Octadecenoyl-CoA | cytosol | 1.3.3.6 | gnl_DSMZ_unitig_0_quiver_consensus_1495936_1494068 or gnl_DSMZ_unitig_0_quiver_consensus_2676364_2675207 | -
acyl-CoA oxidase (hexadecanoyl-CoA), peroxisomal | O2 + Palmitoyl-CoA => H2O2 + (2E)-Hexadecenoyl-CoA | cytosol | 1.3.3.6 | gnl_DSMZ_unitig_0_quiver_consensus_1495936_1494068 or gnl_DSMZ_unitig_0_quiver_consensus_2676364_2675207 | -
acyl-CoA oxidase | O2 + Myristoyl-CoA => H2O2 + (2E)-Tetradecenoyl-CoA | cytosol | 1.3.3.6 | gnl_DSMZ_unitig_0_quiver_consensus_1495936_1494068 or gnl_DSMZ_unitig_0_quiver_consensus_2676364_2675207 | -
acyl-CoA oxidase (dodecanoyl-CoA), peroxisomal | O2 + Lauroyl-CoA => H2O2 + (2E)-Dodecenoyl-CoA | cytosol | 1.3.3.6 | gnl_DSMZ_unitig_0_quiver_consensus_1495936_1494068 or gnl_DSMZ_unitig_0_quiver_consensus_2676364_2675207 | -
acyl-CoA oxidase (decanoyl-CoA), peroxisomal | O2 + Decanoyl-CoA => H2O2 + (2E)-Decenoyl-CoA | cytosol | 1.3.3.6 | gnl_DSMZ_unitig_0_quiver_consensus_1495936_1494068 or gnl_DSMZ_unitig_0_quiver_consensus_2676364_2675207 | -